Pathway: Metabolic pathways - Pygoscelis adeliae (Adelie penguin) (part 11 of 12)
KEGG pathway padl01100
Organism: Pygoscelis adeliae (Adelie penguin) (Eukaryotes > Animals > Birds > other Neoaves)
Derived from the reference map by orthology, which does not show that the pathway is active here.
Only part of this genome's gene assignments is listed here.

Further reactions
* Arachidonate <=> 8,9-EET. Arachidonate + Oxygen + NADPH + H+ <=> 8,9-EET + NADP+ + H2O (R07051, EC 1.14.14.1). Catalysed by cytochrome P450 family 2 subfamily C: 103915567, 103918695; cytochrome P450 family 2 subfamily J: 103913325, 103913366.
* Arachidonate <=> 5,6-EET. Arachidonate + Oxygen + NADPH + H+ <=> 5,6-EET + NADP+ + H2O (R07052, EC 1.14.14.1). Catalysed by cytochrome P450 family 2 subfamily C: 103915567, 103918695; cytochrome P450 family 2 subfamily J: 103913325, 103913366.
* Prostaglandin D2 <=> Prostaglandin H2. Prostaglandin H2 <=> Prostaglandin D2 (R02266, EC 5.3.99.2). Catalysed by prostaglandin-H2 D-isomerase / glutathione transferase: HPGDS.
* Thromboxane A2 <=> Prostaglandin H2. Prostaglandin H2 <=> Thromboxane A2 (R02268, EC 5.3.99.5). Catalysed by thromboxane-A synthase: TBXAS1 (103924418).
* Nicotinamide-beta-riboside <=> Nicotinamide. Nicotinamide-beta-riboside + Orthophosphate <=> Nicotinamide + alpha-D-Ribose 1-phosphate (R02294, EC 2.4.2.1). Catalysed by purine-nucleoside phosphorylase: PNP.
* Nicotinamide-beta-riboside <=> Nicotinamide D-ribonucleotide. Nicotinamide D-ribonucleotide + H2O <=> Nicotinamide-beta-riboside + Orthophosphate (R02323, EC 3.1.3.5). Catalysed by 5'-nucleotidase: 103915536, NT5C, NT5M, NT5C2, 103920686, NT5C1A; 5'-nucleotidase: NT5E.
* Nicotinamide D-ribonucleotide <=> NAD+. NAD+ + H2O <=> AMP + Nicotinamide D-ribonucleotide (R00103, EC 3.6.1.22, 3.6.1.9). Catalysed by ectonucleotide pyrophosphatase/phosphodiesterase family member 1/3: ENPP1, ENPP3; NAD+ diphosphatase: NUDT13, NUDT12.
* Nicotinamide D-ribonucleotide <=> NAD+. ATP + Nicotinamide D-ribonucleotide <=> Diphosphate + NAD+ (R00137, EC 2.7.7.1, 2.7.7.18). Catalysed by nicotinamide mononucleotide adenylyltransferase: NMNAT2, NMNAT3, NMNAT1.
* Nicotinamide D-ribonucleotide <=> Nicotinamide. Nicotinamide D-ribonucleotide + Diphosphate <=> Nicotinamide + 5-Phospho-alpha-D-ribose 1-diphosphate (R01271, EC 2.4.2.12). Catalysed by nicotinamide phosphoribosyltransferase: NAMPT (103920609).
* Nicotinamide-beta-riboside <=> Nicotinamide D-ribonucleotide. ATP + Nicotinamide-beta-riboside <=> ADP + Nicotinamide D-ribonucleotide (R02324, EC 2.7.1.22). Catalysed by nicotinamide/nicotinate riboside kinase: NMRK2, NMRK1, 103922785.
* Bilirubin <=> Bilirubin beta-diglucuronide. 2 UDP-glucuronate + Bilirubin <=> 2 UDP + Bilirubin beta-diglucuronide (R02389, EC 2.4.1.17). Catalysed by glucuronosyltransferase: 103914166, 103914224, 103916423, 103923450.
* Bilirubin <=> Biliverdin. Bilirubin + NAD+ <=> Biliverdin + NADH + H+ (R02391, EC 1.3.1.24). Catalysed by biliverdin reductase: BLVRA (103914851).
* Bilirubin <=> Biliverdin. Bilirubin + NADP+ <=> Biliverdin + NADPH + H+ (R02393, EC 1.3.1.24). Catalysed by biliverdin reductase: BLVRA.
* Deoxyuridine <=> dUMP. ATP + Deoxyuridine <=> ADP + dUMP (R02099, EC 2.7.1.21). Catalysed by thymidine kinase: TK2, TK1.
* Deoxyuridine <=> dUMP. dUMP + H2O <=> Deoxyuridine + Orthophosphate (R02102, EC 3.1.3.5, 3.1.3.89). Catalysed by 5'-nucleotidase: 103915536, NT5C, NT5M, NT5C2, 103920686, NT5C1A; 5'-deoxynucleotidase: HDDC2; 5'-nucleotidase: NT5E.
* Deoxyuridine <=> Uracil. Deoxyuridine + Orthophosphate <=> Uracil + 2-Deoxy-D-ribose 1-phosphate (R02484, EC 2.4.2.3, 2.4.2.1). Catalysed by uridine phosphorylase: UPP1, UPP2; purine-nucleoside phosphorylase: PNP.
* (R)-Lactaldehyde <=> Methylglyoxal. (R)-Lactaldehyde + NAD+ <=> Methylglyoxal + NADH + H+ (R02527, EC 1.1.1.79). Catalysed by glyoxylate/hydroxypyruvate reductase: GRHPR.
* (R)-S-Lactoylglutathione <=> Methylglyoxal. (R)-S-Lactoylglutathione <=> Glutathione + Methylglyoxal (R02530, EC 4.4.1.5). Catalysed by lactoylglutathione lyase: GLO1 (103922907).
* Prostaglandin F2alpha <=> Prostaglandin E2. Prostaglandin F2alpha + NADP+ <=> Prostaglandin E2 + NADPH + H+ (R02581, EC 1.1.1.184, 1.1.1.189). Catalysed by carbonyl reductase 1: 103920269.
* Prostaglandin E2 <=> Prostaglandin H2. Prostaglandin H2 <=> Prostaglandin E2 (R02265, EC 5.3.99.3). Catalysed by microsomal prostaglandin-E synthase 2: PTGES2 (103915309); microsomal prostaglandin-E synthase 1: PTGES (103915291); cytosolic prostaglandin-E synthase: PTGES3 (103925450).
* N-Trimethyl-2-aminoethylphosphonate <=> CMP-N-trimethyl-2-aminoethylphosphonate. CTP + N-Trimethyl-2-aminoethylphosphonate <=> Diphosphate + CMP-N-trimethyl-2-aminoethylphosphonate (R02590, EC 2.7.7.15). Catalysed by choline-phosphate cytidylyltransferase: PCYT1B, PCYT1A.
* CMP-N-trimethyl-2-aminoethylphosphonate <=> Diacylglyceryl-N-trimethyl-2-aminoethylphosphonate. CMP-N-trimethyl-2-aminoethylphosphonate + 1,2-Diacyl-sn-glycerol <=> CMP + Diacylglyceryl-N-trimethyl-2-aminoethylphosphonate (R04922, EC 2.7.8.2). Catalysed by diacylglycerol cholinephosphotransferase: CHPT1; choline/ethanolamine phosphotransferase: CEPT1.
* beta-D-Fructose 2,6-bisphosphate <=> beta-D-Fructose 6-phosphate. beta-D-Fructose 2,6-bisphosphate + H2O <=> beta-D-Fructose 6-phosphate + Orthophosphate (R02731, EC 3.1.3.46). Catalysed by 6-phosphofructo-2-kinase / fructose-2,6-biphosphatase 3: PFKFB3 (103920829); fructose-2,6-bisphosphatase: TIGAR (103917247).
* beta-D-Fructose 6-phosphate <=> alpha-D-Glucose 6-phosphate. alpha-D-Glucose 6-phosphate <=> beta-D-Fructose 6-phosphate (R02740, EC 5.3.1.9). Catalysed by glucose-6-phosphate isomerase: GPI.
* 2-Deoxy-D-ribose 1-phosphate <=> 2-Deoxy-D-ribose 5-phosphate (R02749, EC 5.4.2.7). Catalysed by phosphoglucomutase / phosphopentomutase: PGM2.
* 2-Deoxy-D-ribose 5-phosphate <=> D-Glyceraldehyde 3-phosphate. 2-Deoxy-D-ribose 5-phosphate <=> D-Glyceraldehyde 3-phosphate + Acetaldehyde (R01066, EC 4.1.2.4). Catalysed by deoxyribose-phosphate aldolase: DERA (103924489).
* 2-Deoxy-D-ribose 5-phosphate <=> Deoxyribose. 2-Deoxy-D-ribose 5-phosphate + ADP <=> Deoxyribose + ATP (R02750, EC 2.7.1.15). Catalysed by ribokinase: RBKS.
* 3-Oxoacyl-[acyl-carrier protein] <=> (3R)-3-Hydroxyacyl-[acyl-carrier protein]. (3R)-3-Hydroxyacyl-[acyl-carrier protein] + NADP+ <=> 3-Oxoacyl-[acyl-carrier protein] + NADPH + H+ (R02767, EC 1.1.1.-). Catalysed by carbonyl reductase 4 / 3-oxoacyl-[acyl-carrier protein] reductase beta subunit: CBR4.
* (3R)-3-Hydroxyacyl-[acyl-carrier protein] <=> trans-2,3-Dehydroacyl-[acyl-carrier protein]. (3R)-3-Hydroxyacyl-[acyl-carrier protein] <=> trans-2,3-Dehydroacyl-[acyl-carrier protein] + H2O (R10208, EC 4.2.1.-). Catalysed by 3-hydroxyacyl-thioester dehydratase, animal type: 103918910.
* P1,P4-Bis(5'-xanthosyl) tetraphosphate <=> XTP. P1,P4-Bis(5'-xanthosyl) tetraphosphate + H2O <=> XTP + Xanthosine 5'-phosphate (R02805, EC 3.6.1.17). Catalysed by bis(5'-nucleosidyl)-tetraphosphatase: NUDT2.
* XTP <=> Xanthosine 5'-phosphate. XTP + H2O <=> Xanthosine 5'-phosphate + Diphosphate (R02720, EC 3.6.1.66). Catalysed by XTP/dITP diphosphohydrolase: ITPA.
* 5-Hydroxyindoleacetaldehyde <=> Serotonin. Serotonin + H2O + Oxygen <=> 5-Hydroxyindoleacetaldehyde + Ammonia + Hydrogen peroxide (R02908, EC 1.4.3.4). Catalysed by monoamine oxidase: 103912595, 103912610.
* Pantetheine <=> Pantetheine 4'-phosphate. ATP + Pantetheine <=> ADP + Pantetheine 4'-phosphate (R02971, EC 2.7.1.33). Catalysed by type II pantothenate kinase: PANK3, PANK1, PANK2.
* Pantetheine <=> Pantothenate. Pantetheine + H2O <=> Pantothenate + Cysteamine (R02973, EC 3.5.1.92). Catalysed by pantetheine hydrolase: 103912691, 103912692, 103912737.
* Leukotriene B4 <=> Leukotriene A4. Leukotriene A4 + H2O <=> Leukotriene B4 (R03057, EC 3.3.2.6). Catalysed by leukotriene-A4 hydrolase: LTA4H (103914663).
* Leukotriene A4 <=> 5(S)-HPETE. 5(S)-HPETE <=> Leukotriene A4 + H2O (R03058, EC 1.13.11.34). Catalysed by arachidonate 5-lipoxygenase: ALOX5 (103914082).
* 5(S)-HPETE <=> Arachidonate. Arachidonate + Oxygen <=> 5(S)-HPETE (R01595, EC 1.13.11.34). Catalysed by arachidonate 5-lipoxygenase: ALOX5.
* 5(S)-HPETE <=> 5(S)-HETE. 2 Glutathione + 5(S)-HPETE <=> Glutathione disulfide + 5(S)-HETE + H2O (R07034, EC 1.11.1.12). Catalysed by phospholipid-hydroperoxide glutathione peroxidase: GPX4.
* Leukotriene C4 <=> Leukotriene A4. Leukotriene A4 + Glutathione <=> Leukotriene C4 (R03059, EC 4.4.1.20). Catalysed by leukotriene-C4 synthase: 103915754, 103915829.
* 3-Mercaptolactate <=> Mercaptopyruvate. 3-Mercaptolactate + NAD+ <=> Mercaptopyruvate + NADH + H+ (R03104, EC 1.1.1.27). Catalysed by L-lactate dehydrogenase: 103920706, LDHB.
* N-Formyl-L-aspartate <=> L-Aspartate. N-Formyl-L-aspartate + H2O <=> Formate + L-Aspartate (R00526, EC 3.5.1.15). Catalysed by aspartoacylase: ASPA.
* 4-Trimethylammoniobutanal <=> 4-Trimethylammoniobutanoate. 4-Trimethylammoniobutanal + NAD+ + H2O <=> 4-Trimethylammoniobutanoate + NADH + H+ (R03283, EC 1.2.1.3, 1.2.1.47). Catalysed by aldehyde dehydrogenase (NAD+): 103913706, ALDH2; aldehyde dehydrogenase family 9 member A1: ALDH9A1; aldehyde dehydrogenase family 7 member A1: ALDH7A1.
* 4-Trimethylammoniobutanoate <=> Carnitine. 4-Trimethylammoniobutanoate + 2-Oxoglutarate + Oxygen <=> Carnitine + Succinate + CO2 (R02397, EC 1.14.11.1). Catalysed by gamma-butyrobetaine dioxygenase: BBOX1 (103925755).
* Pseudouridine <=> Pseudouridine 5'-phosphate. ATP + Pseudouridine <=> ADP + Pseudouridine 5'-phosphate (R03315, EC 2.7.1.83). Catalysed by pseudouridylate synthase / pseudouridine kinase: 103924408.
* D-myo-Inositol 1,3-bisphosphate <=> Inositol 1-phosphate. D-myo-Inositol 1,3-bisphosphate + H2O <=> Inositol 1-phosphate + Orthophosphate (R03330, EC 3.1.3.64). Catalysed by myotubularin: MTM1.
* Protein lysine <=> Procollagen 5-hydroxy-L-lysine. Protein lysine + 2-Oxoglutarate + Oxygen <=> Procollagen 5-hydroxy-L-lysine + Succinate + CO2 (R03376, EC 1.14.11.4). Catalysed by procollagen-lysine,2-oxoglutarate 5-dioxygenase 1: PLOD1 (103917990); procollagen-lysine,2-oxoglutarate 5-dioxygenase 2: PLOD2 (103913847).
* Procollagen 5-hydroxy-L-lysine <=> 5-(D-Galactosyloxy)-L-lysine-procollagen. UDP-alpha-D-galactose + Procollagen 5-hydroxy-L-lysine <=> UDP + 5-(D-Galactosyloxy)-L-lysine-procollagen (R03380, EC 2.4.1.50). Catalysed by collagen beta-1,O-galactosyltransferase: COLGALT2 (103917512).
* L-Hydroxylysine <=> 5-Phosphooxy-L-lysine. GTP + L-Hydroxylysine <=> GDP + 5-Phosphooxy-L-lysine (R03378, EC 2.7.1.81). Catalysed by hydroxylysine kinase: HYKK (103921999).
* 5-Phosphooxy-L-lysine <=> L-2-Aminoadipate 6-semialdehyde. 5-Phosphooxy-L-lysine + H2O <=> L-2-Aminoadipate 6-semialdehyde + Ammonia + Orthophosphate (R10270, EC 4.2.3.134). Catalysed by 5-phosphonooxy-L-lysine phospho-lyase: PHYKPL (103915762).
* 1-(1-Alkenyl)-sn-glycero-3-phosphoethanolamine <=> sn-Glycero-3-phosphoethanolamine. 1-(1-Alkenyl)-sn-glycero-3-phosphoethanolamine + H2O <=> Aldehyde + sn-Glycero-3-phosphoethanolamine (R03415, EC 3.3.2.2). Catalysed by alkenylglycerophosphocholine hydrolase: TMEM86A (103920763).
* N6,N6,N6-Trimethyl-L-lysine <=> (3S)-3-Hydroxy-N6,N6,N6-trimethyl-L-lysine. N6,N6,N6-Trimethyl-L-lysine + 2-Oxoglutarate + Oxygen <=> (3S)-3-Hydroxy-N6,N6,N6-trimethyl-L-lysine + Succinate + CO2 (R03451, EC 1.14.11.8). Catalysed by trimethyllysine dioxygenase: TMLHE (103925893).
* 1D-myo-Inositol 3,4,5,6-tetrakisphosphate <=> 1D-myo-Inositol 1,3,4,5,6-pentakisphosphate. ATP + 1D-myo-Inositol 3,4,5,6-tetrakisphosphate <=> ADP + 1D-myo-Inositol 1,3,4,5,6-pentakisphosphate (R03479, EC 2.7.1.134). Catalysed by inositol-1,3,4-trisphosphate 5/6-kinase / inositol-tetrakisphosphate 1-kinase: ITPK1.
* Phylloquinone <=> Vitamin K1 epoxide. Phylloquinone + Oxidized dithiothreitol + H2O <=> Vitamin K1 epoxide + Dithiothreitol (R03511, EC 1.17.4.4). Catalysed by vitamin-K-epoxide reductase (warfarin-sensitive): VKORC1L1 (103925608).
* 2-Hydroxyglutarate <=> 2-Oxoglutarate. 2-Hydroxyglutarate + FAD <=> 2-Oxoglutarate + FADH2 (R03534, EC 1.1.99.2). Catalysed by 2-hydroxyglutarate dehydrogenase: L2HGDH (103914919).
* L-Selenocysteine <=> L-Alanine + Hydrogen selenide. L-Selenocysteine + Reduced acceptor <=> Hydrogen selenide + L-Alanine + Acceptor (R03599, EC 4.4.1.16). Catalysed by selenocysteine lyase: SCLY (103916930).
* Hydrogen selenide <=> Selenophosphoric acid. ATP + Hydrogen selenide + H2O <=> AMP + Selenophosphoric acid + Orthophosphate (R03595, EC 2.7.9.3). Catalysed by selenide, water dikinase: SEPHS1 (103915012).
* Selenophosphoric acid <=> L-Selenocysteinyl-tRNA(Sec). O-Phosphoseryl-tRNA(Sec) + Selenophosphoric acid + H2O <=> L-Selenocysteinyl-tRNA(Sec) + 2 Orthophosphate (R08224, EC 2.9.1.2). Catalysed by O-phospho-L-seryl-tRNASec:L-selenocysteinyl-tRNA synthase: SEPSECS (103913402).
* Linoleate <=> Phosphatidylcholine. Phosphatidylcholine + H2O <=> 1-Acyl-sn-glycero-3-phosphocholine + Linoleate (R07064, EC 3.1.1.4). Catalysed by secretory phospholipase A2: PLA2G10, 103918002, 103918003, 103918004, PLA2G12B, 103921556, PLA2G1B, PLA2G12A; cytosolic phospholipase A2: PLA2G4F, 103912808, 103912809, 103912844, 103912845, 103912846, 103912848, 103912850, PLA2G4C, PLA2G4A; calcium-independent phospholipase A2: PLA2G6.
* Glutaminyl-tRNA <=> L-Glutamine. ATP + L-Glutamine + tRNA(Gln) <=> AMP + Diphosphate + Glutaminyl-tRNA (R03652, EC 6.1.1.18). Catalysed by glutaminyl-tRNA synthetase: QARS1 (103918919).
* L-Dopachrome <=> 5,6-Dihydroxyindole-2-carboxylate (R03673, EC 5.3.3.12). Catalysed by dopachrome tautomerase: DCT (103918279).
* 5,6-Dihydroxyindole-2-carboxylate <=> 5,6-Indolequinone-2-carboxylic acid. 2 5,6-Dihydroxyindole-2-carboxylate + Oxygen <=> 2 5,6-Indolequinone-2-carboxylic acid + 2 H2O (R08965, EC 1.14.18.-). Catalysed by tyrosinase-related protein 1: TYRP1 (103920349).
* 5,6-Dihydroxyindole <=> Indole-5,6-quinone. 2 5,6-Dihydroxyindole + Oxygen <=> 2 Indole-5,6-quinone + 2 H2O (R04884, EC 1.14.18.1). Catalysed by tyrosinase: TYR.
* 2-Dehydro-3-deoxy-L-fuconate <=> L-Fuconate. L-Fuconate <=> 2-Dehydro-3-deoxy-L-fuconate + H2O (R03688, EC 4.2.1.68). Catalysed by L-fuconate dehydratase: ENOSF1 (103925468).
* Aminoacetone <=> Methylglyoxal. Aminoacetone + H2O + Oxygen <=> Methylglyoxal + Ammonia + Hydrogen peroxide (R02529, EC 1.4.3.21, 1.4.3.4). Catalysed by monoamine oxidase: 103912595, 103912610; primary-amine oxidase: 103919117, AOC3.
* Linoleoyl-CoA <=> gamma-Linolenoyl-CoA. Linoleoyl-CoA + 2 Ferrocytochrome b5 + Oxygen + 2 H+ <=> gamma-Linolenoyl-CoA + 2 Ferricytochrome b5 + 2 H2O (R03814, EC 1.14.19.3). Catalysed by acyl-CoA 6-desaturase (Delta-6 desaturase): FADS2 (103925785).
* Tryparedoxin <=> Tryparedoxin disulfide. 2'-Deoxyribonucleoside diphosphate + Tryparedoxin disulfide + H2O <=> Ribonucleoside diphosphate + Tryparedoxin (R08363, EC 1.17.4.1). Catalysed by ribonucleoside-diphosphate reductase subunit M1: RRM1; ribonucleoside-diphosphate reductase subunit M2: RRM2B, RRM2.
* Protein lysine <=> Protein N6-methyl-L-lysine. Protein lysine + S-Adenosyl-L-methionine <=> Protein N6-methyl-L-lysine + S-Adenosyl-L-homocysteine (R03875, EC 2.1.1.354, 2.1.1.355, 2.1.1.356, 2.1.1.357, 2.1.1.359, 2.1.1.360, 2.1.1.361, 2.1.1.364, 2.1.1.367, 2.1.1.370, 2.1.1.371, 2.1.1.60). Catalysed by [histone H3]-lysine9 N-methyltransferase (ecotropic virus integration site 1 protein): MECOM (103924951); [histone H3]-lysine4 N-trimethyltransferase ASH1L: ASH1L (103913294); [histone H3]-lysine4 N-trimethyltransferase MLL1: KMT2A (103916551); [histone H3]-lysine4 N-trimethyltransferase MLL3: KMT2C (103915639); [histone H3]-lysine4 N-trimethyltransferase MLL5: KMT2E (103920580); [histone H3]-lysine9 N-trimethyltransferase SUV39H: SUV39H2 (103915032); [histone H3]-lysine9 N-trimethyltransferase EHMT: EHMT1 (103918930); [histone H3]-lysine4 N-trimethyltransferase SETD1: SETD1B (103914561); [histone H3]-lysine36 N-trimethyltransferase: SETD2 (103916778); [histone H3]-lysine36 N-dimethyltransferase NSD2: NSD2 (103920916); [histone H3]-lysine4 N-dimethyltransferase / [histone H3]-lysine27 N-dimethyltransferase: NSD3 (103912352); [histone H3]-lysine4/36 N-trimethyltransferase SMYD: SMYD3 (103914598), SMYD2 (103922130), SMYD1 (103923505); [histone H3]-lysine79 N-trimethyltransferase: DOT1L (103921169); [histone H4]-lysine20 N-methyltransferase SETD8: KMT5A (103914547); [histone H3]-lysine27 N-trimethyltransferase EZH2: EZH2 (103916088); [histone H3]-lysine4 N-methyltransferase: SETD7 (103920974); [histone H3]-lysine9 N-trimethyltransferase PRDM2: PRDM2 (103918059); [histone H3]-lysine36 N-dimethyltransferase SETMAR: 103922491; [histone H3]-lysine36 N-dimethyltransferase NSD1: NSD1 (103918809); [histone H3]-lysine27 N-trimethyltransferase EZH1: EZH1 (103919098); [histone H3]-lysine9 N-trimethyltransferase SETDB2: SETDB2 (103913458); calmodulin-lysine N-methyltransferase: CAMKMT (103918094); [histone H4]-lysine20 N-methyltransferase PRDM6: PRDM6 (103914479); [histone H3]-lysine9 N-methyltransferase: PRDM16 (103913951).
* Protein N6-methyl-L-lysine <=> Protein N6,N6-dimethyl-L-lysine. S-Adenosyl-L-methionine + Protein N6-methyl-L-lysine <=> S-Adenosyl-L-homocysteine + Protein N6,N6-dimethyl-L-lysine (R04866, EC 2.1.1.354, 2.1.1.355, 2.1.1.356, 2.1.1.357, 2.1.1.359, 2.1.1.360, 2.1.1.362, 2.1.1.370, 2.1.1.371, 2.1.1.60). Catalysed by [histone H3]-lysine4 N-trimethyltransferase ASH1L: ASH1L; [histone H3]-lysine4 N-trimethyltransferase MLL1: KMT2A; [histone H3]-lysine4 N-trimethyltransferase MLL3: KMT2C; [histone H3]-lysine4 N-trimethyltransferase MLL5: KMT2E; [histone H3]-lysine9 N-trimethyltransferase SUV39H: SUV39H2; [histone H3]-lysine9 N-trimethyltransferase EHMT: EHMT1; [histone H3]-lysine4 N-trimethyltransferase SETD1: SETD1B; [histone H3]-lysine36 N-trimethyltransferase: SETD2; [histone H3]-lysine36 N-dimethyltransferase NSD2: NSD2; [histone H3]-lysine4 N-dimethyltransferase / [histone H3]-lysine27 N-dimethyltransferase: NSD3; [histone H3]-lysine4/36 N-trimethyltransferase SMYD: SMYD3, SMYD2, SMYD1; [histone H3]-lysine79 N-trimethyltransferase: DOT1L; [histone H4]-N-methyl-L-lysine20 N-methyltransferase: KMT5B (103919876); [histone H3]-lysine27 N-trimethyltransferase EZH2: EZH2; [histone H3]-lysine9 N-trimethyltransferase PRDM2: PRDM2; [histone H3]-lysine36 N-dimethyltransferase SETMAR: 103922491; [histone H3]-lysine36 N-dimethyltransferase NSD1: NSD1; [histone H3]-lysine27 N-trimethyltransferase EZH1: EZH1; [histone H3]-lysine9 N-trimethyltransferase SETDB2: SETDB2; calmodulin-lysine N-methyltransferase: CAMKMT.
* Protein N6,N6-dimethyl-L-lysine <=> Protein N6,N6,N6-trimethyl-L-lysine. S-Adenosyl-L-methionine + Protein N6,N6-dimethyl-L-lysine <=> S-Adenosyl-L-homocysteine + Protein N6,N6,N6-trimethyl-L-lysine (R04867, EC 2.1.1.354, 2.1.1.355, 2.1.1.356, 2.1.1.359, 2.1.1.360, 2.1.1.366, 2.1.1.60). Catalysed by [histone H3]-lysine4 N-trimethyltransferase ASH1L: ASH1L; [histone H3]-lysine4 N-trimethyltransferase MLL1: KMT2A; [histone H3]-lysine4 N-trimethyltransferase MLL3: KMT2C; [histone H3]-lysine4 N-trimethyltransferase MLL5: KMT2E; [histone H3]-lysine9 N-trimethyltransferase SUV39H: SUV39H2; [histone H3]-lysine9 N-trimethyltransferase EHMT: EHMT1; [histone H3]-N6,N6-dimethyl-lysine9 N-methyltransferase: SETDB1 (103919479); [histone H3]-lysine4 N-trimethyltransferase SETD1: SETD1B; [histone H3]-lysine36 N-trimethyltransferase: SETD2; [histone H3]-lysine36 N-dimethyltransferase NSD2: NSD2; [histone H3]-lysine4 N-dimethyltransferase / [histone H3]-lysine27 N-dimethyltransferase: NSD3; [histone H3]-lysine4/36 N-trimethyltransferase SMYD: SMYD3, SMYD2, SMYD1; [histone H3]-lysine79 N-trimethyltransferase: DOT1L; [histone H3]-lysine27 N-trimethyltransferase EZH2: EZH2; [histone H3]-lysine9 N-trimethyltransferase PRDM2: PRDM2; [histone H3]-lysine36 N-dimethyltransferase NSD1: NSD1; [histone H3]-lysine27 N-trimethyltransferase EZH1: EZH1; [histone H3]-lysine9 N-trimethyltransferase SETDB2: SETDB2; calmodulin-lysine N-methyltransferase: CAMKMT.
* Glutaminyl-tRNA <=> L-Glutamyl-tRNA(Gln). Glutaminyl-tRNA + L-Glutamate + Orthophosphate + ADP <=> L-Glutamyl-tRNA(Gln) + L-Glutamine + ATP + H2O (R03905, EC 6.3.5.7). Catalysed by aspartyl-tRNA(Asn)/glutamyl-tRNA(Gln) amidotransferase subunit A: QRSL1 (103920246); aspartyl-tRNA(Asn)/glutamyl-tRNA(Gln) amidotransferase subunit B: GATB (103921813); aspartyl-tRNA(Asn)/glutamyl-tRNA(Gln) amidotransferase subunit C: GATC (103922691).
* Chondroitin <=> Dermatan (R04104, EC 5.1.3.19). Catalysed by chondroitin-glucuronate 5-epimerase: DSEL (103917755), DSE (103918364).
* 3-Hydroxyisovaleryl-CoA <=> 3-Methylcrotonyl-CoA. 3-Hydroxyisovaleryl-CoA <=> 3-Methylcrotonyl-CoA + H2O (R04137, EC 4.2.1.17). Catalysed by enoyl-CoA hydratase: ECHS1; enoyl-CoA hydratase / 3-hydroxyacyl-CoA dehydrogenase / 3,2-trans-enoyl-CoA isomerase: EHHADH; enoyl-CoA hydratase / long-chain 3-hydroxyacyl-CoA dehydrogenase: HADHA.
* 2-Acyl-1-alkyl-sn-glycero-3-phosphate <=> 1-Alkyl-2-acylglycerol. 2-Acyl-1-alkyl-sn-glycero-3-phosphate + H2O <=> 1-Alkyl-2-acylglycerol + Orthophosphate (R04162, EC 3.1.3.4). Catalysed by phospholipid phosphatase: PLPP3, PLPP1, PLPP2.
* Globoside <=> alpha-D-Galactosyl-(1->4)-beta-D-galactosyl-(1->4)-beta-D-glucosyl-(1<->1)-ceramide. alpha-D-Galactosyl-(1->4)-beta-D-galactosyl-(1->4)-beta-D-glucosyl-(1<->1)-ceramide + N-Acetyl-D-galactosamine <=> Globoside + H2O (R04184, EC 3.2.1.52). Catalysed by hexosaminidase: HEXA, HEXB.
* alpha-D-Galactosyl-(1->4)-beta-D-galactosyl-(1->4)-beta-D-glucosyl-(1<->1)-ceramide <=> Lactosylceramide. alpha-D-Galactosyl-(1->4)-beta-D-galactosyl-(1->4)-beta-D-glucosyl-(1<->1)-ceramide + H2O <=> D-Galactose + Lactosylceramide (R03618, EC 3.2.1.22). Catalysed by alpha-galactosidase: GLA.
* (2S,3S)-3-Hydroxy-2-methylbutanoyl-CoA <=> 2-Methylacetoacetyl-CoA. (2S,3S)-3-Hydroxy-2-methylbutanoyl-CoA + NAD+ <=> 2-Methylacetoacetyl-CoA + NADH + H+ (R04203, EC 1.1.1.35). Catalysed by 3-hydroxyacyl-CoA dehydrogenase: HADH; enoyl-CoA hydratase / 3-hydroxyacyl-CoA dehydrogenase / 3,2-trans-enoyl-CoA isomerase: EHHADH.
* (2S,3S)-3-Hydroxy-2-methylbutanoyl-CoA <=> 2-Methylbut-2-enoyl-CoA. (2S,3S)-3-Hydroxy-2-methylbutanoyl-CoA <=> 2-Methylbut-2-enoyl-CoA + H2O (R04204, EC 4.2.1.17). Catalysed by enoyl-CoA hydratase: ECHS1; enoyl-CoA hydratase / 3-hydroxyacyl-CoA dehydrogenase / 3,2-trans-enoyl-CoA isomerase: EHHADH; enoyl-CoA hydratase / long-chain 3-hydroxyacyl-CoA dehydrogenase: HADHA.
* 2-Methylbut-2-enoyl-CoA <=> (S)-2-Methylbutanoyl-CoA. (S)-2-Methylbutanoyl-CoA + Acceptor <=> 2-Methylbut-2-enoyl-CoA + Reduced acceptor (R03172, EC 1.3.8.1, 1.3.8.5, 1.3.8.7). Catalysed by butyryl-CoA dehydrogenase: ACADS; acyl-CoA dehydrogenase: ACADM, 103915499; short-chain 2-methylacyl-CoA dehydrogenase: ACADSB.
* 2-Aminoethylphosphonate <=> CMP-2-aminoethylphosphonate. CTP + 2-Aminoethylphosphonate <=> Diphosphate + CMP-2-aminoethylphosphonate (R04247, EC 2.7.7.14). Catalysed by ethanolamine-phosphate cytidylyltransferase: PCYT2.
* CMP-2-aminoethylphosphonate <=> Diacylglyceryl-2-aminoethylphosphonate. CMP-2-aminoethylphosphonate + 1,2-Diacyl-sn-glycerol <=> CMP + Diacylglyceryl-2-aminoethylphosphonate (R04920, EC 2.7.8.1). Catalysed by ethanolaminephosphotransferase: 103923143, SELENOI; choline/ethanolamine phosphotransferase: CEPT1.
* trans-3-Hydroxy-L-proline <=> 1-Pyrroline-2-carboxylate. trans-3-Hydroxy-L-proline <=> 1-Pyrroline-2-carboxylate + H2O (R04374, EC 4.2.1.77). Catalysed by trans-L-3-hydroxyproline dehydratase: L3HYPDH (103924269).
* O-1-Alk-1-enyl-2-acyl-sn-glycero-3-phosphoethanolamine <=> 1-Alkyl-2-acylglycerophosphoethanolamine. 1-Alkyl-2-acylglycerophosphoethanolamine + 2 Ferrocytochrome b5 + Oxygen + 2 H+ <=> O-1-Alk-1-enyl-2-acyl-sn-glycero-3-phosphoethanolamine + 2 Ferricytochrome b5 + 2 H2O (R04571, EC 1.14.19.77). Catalysed by plasmanylethanolamine desaturase: PEDS1 (103919351).
* O-1-Alk-1-enyl-2-acyl-sn-glycero-3-phosphoethanolamine <=> 1-Alkenyl-2-acylglycerol. O-1-Alk-1-enyl-2-acyl-sn-glycero-3-phosphoethanolamine + CMP <=> 1-Alkenyl-2-acylglycerol + CDP-ethanolamine (R07384, EC 2.7.8.1). Catalysed by ethanolaminephosphotransferase: 103923143, SELENOI; choline/ethanolamine phosphotransferase: CEPT1.
* O-1-Alk-1-enyl-2-acyl-sn-glycero-3-phosphoethanolamine <=> 2-Acyl-1-(1-alkenyl)-sn-glycero-3-phosphate. O-1-Alk-1-enyl-2-acyl-sn-glycero-3-phosphoethanolamine + H2O <=> 2-Acyl-1-(1-alkenyl)-sn-glycero-3-phosphate + Ethanolamine (R07385, EC 3.1.4.4). Catalysed by phospholipase D1/2: PLD1; phospholipase D3/4: PLD3, PLD4.
* Phosphatidylinositol-3,4,5-trisphosphate <=> 1-Phosphatidyl-D-myo-inositol 4,5-bisphosphate. Phosphatidylinositol-3,4,5-trisphosphate + H2O <=> 1-Phosphatidyl-D-myo-inositol 4,5-bisphosphate + Orthophosphate (R04513, EC 3.1.3.67). Catalysed by phosphatidylinositol-3,4,5-trisphosphate 3-phosphatase and dual-specificity protein phosphatase PTEN: PTEN.
* Phosphatidylinositol-3,4,5-trisphosphate <=> 1-Phosphatidyl-D-myo-inositol 4,5-bisphosphate. ATP + 1-Phosphatidyl-D-myo-inositol 4,5-bisphosphate <=> ADP + Phosphatidylinositol-3,4,5-trisphosphate (R04545, EC 2.7.1.153). Catalysed by phosphatidylinositol-4,5-bisphosphate 3-kinase catalytic subunit alpha/beta/delta: PIK3CA (103914966), PIK3CB (103917840), PIK3CD (103917969); phosphatidylinositol-4,5-bisphosphate 3-kinase catalytic subunit gamma: PIK3CG (103920571).
* D-Galactosyl-N-acetyl-D-galactosaminyl-(N-acetylneuraminyl)-D-galactosyl-D-glucosylceramide <=> N-Acetyl-D-galactosaminyl-(N-acetylneuraminyl)-D-galactosyl-D-glucosylceramide. D-Galactosyl-N-acetyl-D-galactosaminyl-(N-acetylneuraminyl)-D-galactosyl-D-glucosylceramide + H2O <=> N-Acetyl-D-galactosaminyl-(N-acetylneuraminyl)-D-galactosyl-D-glucosylceramide + D-Galactose (R04633, EC 3.2.1.23). Catalysed by beta-galactosidase: GLB1.
* N-Acetyl-D-galactosaminyl-(N-acetylneuraminyl)-D-galactosyl-D-glucosylceramide <=> GM3. N-Acetyl-D-galactosaminyl-(N-acetylneuraminyl)-D-galactosyl-D-glucosylceramide + H2O <=> GM3 + N-Acetyl-D-galactosamine (R04586, EC 3.2.1.52). Catalysed by hexosaminidase: HEXA, HEXB.
* GM3 <=> Lactosylceramide. Lactosylceramide + N-Acetylneuraminate <=> GM3 + H2O (R03491, EC 3.2.1.18). Catalysed by sialidase-2/3/4: NEU2, NEU4.
* 17alpha,21-Dihydroxy-5beta-pregnane-3,11,20-trione <=> Cortisone. 17alpha,21-Dihydroxy-5beta-pregnane-3,11,20-trione + NADP+ <=> Cortisone + NADPH + H+ (R02893, EC 1.3.1.3). Catalysed by 3-oxo-5-beta-steroid 4-dehydrogenase: AKR1D1.
* Dihydrocortisol <=> Cortisol. Dihydrocortisol + NADP+ <=> Cortisol + NADPH + H+ (R02841, EC 1.3.1.3). Catalysed by 3-oxo-5-beta-steroid 4-dehydrogenase: AKR1D1.
* 21-Deoxycortisol <=> 11beta-Hydroxyprogesterone. 21-Deoxycortisol + [Oxidized NADPH---hemoprotein reductase] + H2O <=> 11beta-Hydroxyprogesterone + [Reduced NADPH---hemoprotein reductase] + Oxygen (R04852, EC 1.14.14.19). Catalysed by steroid 17alpha-monooxygenase / 17alpha-hydroxyprogesterone deacetylase: 103916301.
* 5-Hydroxyindoleacetaldehyde <=> 5-Hydroxyindoleacetate. 5-Hydroxyindoleacetaldehyde + NAD+ + H2O <=> 5-Hydroxyindoleacetate + H+ + NADH (R04903, EC 1.2.1.3). Catalysed by aldehyde dehydrogenase (NAD+): 103913706, ALDH2; aldehyde dehydrogenase family 9 member A1: ALDH9A1; aldehyde dehydrogenase family 7 member A1: ALDH7A1.
* 5-Hydroxyindoleacetaldehyde <=> 5-Hydroxyindoleacetate. 5-Hydroxyindoleacetaldehyde + Oxygen + H2O <=> 5-Hydroxyindoleacetate + Hydrogen peroxide (R04904, EC 1.2.3.1). Catalysed by aldehyde oxidase: AOX1.
* 5-Hydroxykynurenamine <=> 4,6-Dihydroxyquinoline. 5-Hydroxykynurenamine + H2O + Oxygen <=> 4,6-Dihydroxyquinoline + Ammonia + Hydrogen peroxide + H2O (R04908, EC 1.4.3.4). Catalysed by monoamine oxidase: 103912595, 103912610.
* 5-Hydroxykynurenamine <=> 5-Hydroxykynurenine. 5-Hydroxykynurenamine + CO2 <=> 5-Hydroxykynurenine (R04909, EC 4.1.1.28). Catalysed by aromatic-L-amino-acid/L-tryptophan decarboxylase: DDC.
* Se-Methyl-L-selenocysteine <=> Methaneselenol. Se-Methyl-L-selenocysteine + H2O <=> Pyruvate + Ammonia + Methaneselenol (R09366, EC 4.4.1.1, 4.4.1.13). Catalysed by kynurenine---oxoglutarate transaminase / cysteine-S-conjugate beta-lyase / glutamine---phenylpyruvate transaminase: KYAT1, KYAT3; cystathionine gamma-lyase: CTH.
* L-Selenocystathionine <=> Selenohomocysteine. L-Selenocystathionine + H2O <=> Selenohomocysteine + Ammonia + Pyruvate (R04941, EC 4.4.1.13). Catalysed by kynurenine---oxoglutarate transaminase / cysteine-S-conjugate beta-lyase / glutamine---phenylpyruvate transaminase: KYAT1, KYAT3.
* Selenohomocysteine <=> L-Selenomethionine. Selenohomocysteine + 5-Methyltetrahydropteroyltri-L-glutamate <=> L-Selenomethionine + Tetrahydropteroyltri-L-glutamate (R09365, EC 2.1.1.13). Catalysed by 5-methyltetrahydrofolate--homocysteine methyltransferase: MTR.
* L-Selenomethionine <=> Methaneselenol. L-Selenomethionine + H2O <=> Methaneselenol + Ammonia + 2-Oxobutanoate (R04770, EC 4.4.1.1). Catalysed by cystathionine gamma-lyase: CTH.
* L-Selenomethionine <=> Selenomethionyl-tRNA(Met). ATP + L-Selenomethionine + tRNA(Met) <=> AMP + Diphosphate + Selenomethionyl-tRNA(Met) (R04773, EC 6.1.1.10). Catalysed by methionyl-tRNA synthetase: MARS2 (103925898).
* D-Urobilinogen <=> Bilirubin beta-diglucuronide. Bilirubin beta-diglucuronide + 2 H2O + 3 Reduced acceptor <=> D-Urobilinogen + 2 D-Glucuronate + 3 Acceptor (R04979, EC 3.2.1.31). Catalysed by beta-glucuronidase: GUSB.
* GA1 <=> GA2. GA1 + H2O <=> GA2 + D-Galactose (R05112, EC 3.2.1.23). Catalysed by beta-galactosidase: GLB1.
* GA2 <=> Lactosylceramide. GA2 + H2O <=> Lactosylceramide + N-Acetyl-D-galactosamine (R03492, EC 3.2.1.52). Catalysed by hexosaminidase: HEXA, HEXB.
* trans-3-Chloroacrylic acid <=> trans-3-Chloroallyl aldehyde. trans-3-Chloroallyl aldehyde + H2O <=> trans-3-Chloroacrylic acid + 2 H+ (R05237, EC 1.2.1.3). Catalysed by aldehyde dehydrogenase (NAD+): 103913706, ALDH2.
